AGORA2 Mycobacterium abscessus 3A 0930 R: Folate metabolism
Organism: Mycobacterium abscessus 3A 0930 R
24 reactions and 19 genes.
Reactions are grouped by the subsystem they have in other AGORA2 strains.

1. 4-amino-4-deoxychorismate synthase (ADCS), EC 2.6.1.85
   chorismate + L-glutamine → 4-amino-4-deoxychorismate + L-glutamate  (cytoplasm)
   Genes: 1001720.3.1134_22.peg or 1001720.3.5219_21.peg

2. 4-aminobenzoate synthase (ADCL), EC 4.1.3.38
   4-amino-4-deoxychorismate → 4-Aminobenzoate + H+ + Pyruvate  (cytoplasm)
   Genes: 1001720.3.739.peg

3. dihydropteroate synthase (DHPS), EC 2.5.1.15
   2-Amino-4-hydroxy-6-hydroxymethyl-7,8-dihydropteridine + 4-Aminobenzoate → Dihydropteroate + H2O  (cytoplasm)
   Genes: HJ98_RS22950

4. dihydrofolate synthase (DHFS), EC 6.3.2.12
   ATP + Dihydropteroate + L-glutamate → ADP + 7,8-Dihydrofolate + H+ + phosphate  (cytoplasm)
   Genes: 1001720.3.1732_11_19.peg

5. dihydrofolate reductase (DHFOR2), EC 1.5.1.3
   7,8-Dihydrofolate + NADP+ ⇌ Folate + NADPH  (cytoplasm)
   Genes: HJ98_RS10130

6. Dihydrofolate Reductase (DHFR), EC 1.5.1.3
   7,8-Dihydrofolate + H+ + NADPH ⇌ NADP+ + 5,6,7,8-Tetrahydrofolate  (cytoplasm)
   Genes: 1001720.3.3215_12.peg

7. TetrahydrofolateL-glutamate gamma-ligase (ADP-forming) (FPGS_tm), EC 6.3.2.17
   ATP + L-glutamate + 5,6,7,8-Tetrahydrofolate → ADP + H+ + phosphate + Tetrahydrofolyl-[Glu](2)  (cytoplasm)
   Genes: 1001720.3.1732_11_19.peg

8. dihydropteroate synthase (FOLD3), EC 2.5.1.15
   2-Amino-4-hydroxy-6-hydroxymethyl-7,8-dihydropteridine diphosphate + 4-Aminobenzoate → Dihydropteroate + Diphosphate  (cytoplasm)
   Genes: 1001720.3.544.peg

9. Folylpolyglutamate Synthetase (10Fthf) (FPGS7), EC 6.3.2.17
   10-Formyltetrahydrofolate + ATP + 4 L-glutamate → 10-formyltetrahydrofolate-[Glu](5) + ADP + 3 H2O + H+ + phosphate  (cytoplasm)
   Genes: HJ98_RS17205 and HJ98_RS17205

10. alkaline phosphatase (Dihydroneopterin) (AKP1), EC 3.1.3.1
   7,8-dihydroneopterin 3-triphosphate(4-) + 3 H2O → Dihydroneopterin + 2 H+ + 3 phosphate  (cytoplasm)
   Genes: HJ98_RS00300

11. dihydroneopterin aldolase (DHNPA), EC 4.1.2.25
   Dihydroneopterin → 2-Amino-4-hydroxy-6-hydroxymethyl-7,8-dihydropteridine + glycolaldehyde  (cytoplasm)
   Genes: 1001720.3.545_7.peg

12. 2-amino-4-hydroxy-6-hydroxymethyldihydropteridine diphosphokinase (HPPK), EC 2.7.6.3
   2-Amino-4-hydroxy-6-hydroxymethyl-7,8-dihydropteridine + ATP → 2-Amino-4-hydroxy-6-hydroxymethyl-7,8-dihydropteridine diphosphate + AMP + H+  (cytoplasm)
   Genes: 1001720.3.546.peg

13. Meso-diaminopimelate D-dehydrogenase (DAPMDH), EC 1.4.1.16
   meso-2,6-Diaminoheptanedioate + H2O + NADP+ ⇌ H+ + L-2-Amino-6-oxopimelate + NADPH + Ammonium  (cytoplasm)
   Genes: 1001720.3.1167.peg or 1001720.3.1443.peg

14. Dihydroneopterin triphosphate pyrophosphatase (DNTPPA), EC 3.6.1.-
   7,8-dihydroneopterin 3-triphosphate(4-) + H2O → Dihydroneopterin monophosphate + H+ + Diphosphate  (cytoplasm)

15. Dihydroneopterin monophosphate dephosphorylase (DNMPPA), EC 3.6.1.-
   Dihydroneopterin monophosphate + H2O → Dihydroneopterin + phosphate  (cytoplasm)

16. 5-Formethyltetrahydrofolate Cyclo-Ligase (FTHFCL), EC 6.3.3.2
   5-formyltetrahydrofolate(2-) + ATP → ADP + 5,10-Methenyltetrahydrofolate + phosphate  (cytoplasm)
   Genes: HJ98_RS20265

17. Methenyltetrahydrofolate Cyclohydrolase (MTHFC), EC 3.5.4.9
   H2O + 5,10-Methenyltetrahydrofolate ⇌ 10-Formyltetrahydrofolate + H+  (cytoplasm)
   Genes: HJ98_RS07130 and HJ98_RS07130

18. formyltetrahydrofolate deformylase (FTHFD), EC 3.5.1.10
   10-Formyltetrahydrofolate + H2O → Formate + H+ + 5,6,7,8-Tetrahydrofolate  (cytoplasm)
   Genes: HJ98_RS19175

19. Methylenetetrahydrofolate Dehydrogenase (NADP) (MTHFD), EC 1.5.1.5
   5,10-Methylenetetrahydrofolate + NADP+ ⇌ 5,10-Methenyltetrahydrofolate + NADPH  (cytoplasm)
   Genes: HJ98_RS07130 and HJ98_RS07130

20. methylenetetrahydrofolate reductase NADPH2 (METFR), EC 1.5.1.20
   5-Methyltetrahydrofolate + NADP+ ⇌ 2 H+ + 5,10-Methylenetetrahydrofolate + NADPH  (cytoplasm)
   Genes: HJ98_RS15745

21. GTP 7, 8-8, 9-Dihydrolase (r0120), EC 3.5.4.16
   GTP + H2O → Formamidopyrimidine nucleoside triphosphate  (cytoplasm)
   Genes: HJ98_RS22955

22. Formamidopyrimidine Nucleoside Triphosphate 7, 8-8, 9-Dihydrolase (r0775), EC 3.5.4.16
   Formamidopyrimidine nucleoside triphosphate + H2O → 2,5-Diaminopyrimidine nucleoside triphosphate + Formate + H+  (cytoplasm)
   Genes: HJ98_RS22955

23. GTP 7, 8-8, 9-Dihydrolase (r0777), EC 3.5.4.16
   2,5-Diaminopyrimidine nucleoside triphosphate → 2,5-Diamino-6-(5-triphosphoryl-3,4-trihydroxy-2-oxopentyl)- amino-4-oxopyrimidine  (cytoplasm)
   Genes: HJ98_RS22955

24. 2-Amino-4-Hydroxy-6- (Erythro-1, 2, 3-Trihydroxypropyl) Dihydropteridine Triphosphate 7, 8-8, 9-Dihydrolase (r0708), EC 3.5.4.16
   7,8-dihydroneopterin 3-triphosphate(4-) + H2O → 2,5-Diamino-6-(5-triphosphoryl-3,4-trihydroxy-2-oxopentyl)- amino-4-oxopyrimidine  (cytoplasm)
   Genes: HJ98_RS22955